# Metabolic pathways - Panthera uncia (snow leopard) (part 10 of 14)
KEGG pathway puc01100
Organism: Panthera uncia (snow leopard) (Eukaryotes > Animals > Mammals > Carnivora)
The steps and any description are KEGG's general ones. This genome's genes are matched to them by orthology.

[Further reactions]
  NAD+ <=> Nicotinamide. NAD+ + Histone N6-acetyl-L-lysine + H2O <=> Nicotinamide + Histone-L-lysine + O-Acetyl-ADP-ribose + H+ (R10633, EC 2.3.1.286). Catalysed by NAD-dependent protein deacetylase sirtuin 1: SIRT1 (125932669); NAD-dependent protein deacetylase sirtuin 2: SIRT2 (125915461); NAD-dependent protein deacetylase sirtuin 3: SIRT3 (125937742); NAD-dependent protein deacetylase/lipoamidase sirtuin 4: SIRT4 (125914102); NAD-dependent protein deacetylase sirtuin 5: SIRT5 (125939550); NAD-dependent protein deacetylase sirtuin 6: SIRT6 (125928860); NAD-dependent protein deacetylase sirtuin 7: SIRT7 (125926238).
  NAD+ <=> Nicotinamide. NAD+ + Protein N6-acetyl-L-lysine + H2O <=> Nicotinamide + Protein lysine + O-Acetyl-ADP-ribose + H+ (R10634, EC 2.3.1.286). Catalysed by NAD-dependent protein deacetylase sirtuin 1: SIRT1; NAD-dependent protein deacetylase sirtuin 2: SIRT2; NAD-dependent protein deacetylase sirtuin 3: SIRT3; NAD-dependent protein deacetylase/lipoamidase sirtuin 4: SIRT4; NAD-dependent protein deacetylase sirtuin 5: SIRT5; NAD-dependent protein deacetylase sirtuin 6: SIRT6; NAD-dependent protein deacetylase sirtuin 7: SIRT7.
  NAD+ <=> NADP+. NADPH + NAD+ + H+ <=> NADP+ + NADH + H+ (R13176, EC 7.1.1.1). Catalysed by proton-translocating NAD(P)+ transhydrogenase: NNT (125934608).
  dGDP <=> dGTP. dGTP + Pyruvate <=> dGDP + Phosphoenolpyruvate (R01858, EC 2.7.1.40). Catalysed by pyruvate kinase: PKM; pyruvate kinase isozymes R/L: PKLR.
  dGDP <=> dGMP. ATP + dGMP <=> ADP + dGDP (R02090, EC 2.7.4.8). Catalysed by guanylate kinase: GUK1.
  dCDP <=> dCMP. ATP + dCMP <=> ADP + dCDP (R01665, EC 2.7.4.14). Catalysed by UMP-CMP kinase: CMPK1; UMP-CMP kinase 2, mitochondrial: CMPK2.
  dCDP <=> dCMP. dCDP + H2O <=> dCMP + Orthophosphate (R01667, EC 3.6.1.12). Catalysed by dCTP diphosphatase: DCTPP1.
  Links Enzyme N6-(lipoyl)lysine + 4-Methyl-2-oxopentanoate and [Dihydrolipoyllysine-residue (2-methylpropanoyl)transferase] S-(3-methylbutanoyl)dihydrolipoyllysine. 4-Methyl-2-oxopentanoate + Enzyme N6-(lipoyl)lysine <=> [Dihydrolipoyllysine-residue (2-methylpropanoyl)transferase] S-(3-methylbutanoyl)dihydrolipoyllysine + CO2 (R01702, EC 1.2.4.4). Catalysed by 2-oxoisovalerate dehydrogenase E1 component subunit alpha: BCKDHA; 2-oxoisovalerate dehydrogenase E1 component subunit beta: BCKDHB.
  L-Arginine <=> N(omega)-Hydroxyarginine. L-Arginine + Oxygen + NADPH + H+ <=> N(omega)-Hydroxyarginine + NADP+ + H2O (R00558, EC 1.14.13.39). Catalysed by nitric-oxide synthase, brain: NOS1 (125914124); nitric-oxide synthase, inducible: NOS2 (125927474); nitric-oxide synthase, endothelial: NOS3 (125930302).
  N(omega)-Hydroxyarginine <=> Nitric oxide. NADPH + 2 N(omega)-Hydroxyarginine + 2 Oxygen + H+ <=> NADP+ + 2 Nitric oxide + 2 L-Citrulline + 2 H2O (R00111, EC 1.14.13.39). Catalysed by nitric-oxide synthase, brain: NOS1; nitric-oxide synthase, inducible: NOS2; nitric-oxide synthase, endothelial: NOS3.
  4-Guanidinobutanoate <=> 4-Aminobutanoate. L-Arginine + 4-Aminobutanoate <=> L-Ornithine + 4-Guanidinobutanoate (R01989, EC 2.1.4.1). Catalysed by glycine amidinotransferase: GATM.
  4-Aminobutanoate <=> Homocarnosine. ATP + L-Histidine + 4-Aminobutanoate <=> ADP + Orthophosphate + Homocarnosine (R01991, EC 6.3.2.11). Catalysed by carnosine synthase: CARNS1.
  4-Aminobutanoate <=> Homocarnosine. Homocarnosine + H2O <=> 4-Aminobutanoate + L-Histidine (R01992, EC 3.4.13.18, 3.4.13.20). Catalysed by beta-Ala-His dipeptidase: CNDP1; cytosolic nonspecific dipeptidase: CNDP2.
  4-Guanidinobutanoate <=> 4-Aminobutanoate. 4-Guanidinobutanoate + H2O <=> 4-Aminobutanoate + Urea (R01990, EC 3.5.3.7). Catalysed by taurocyamine/4-guanidinobutanoate/3-guanidinopropanoate hydrolase: AGMAT (125913079).
  D-Arginine <=> 5-Guanidino-2-oxopentanoate. D-Arginine + H2O + Oxygen <=> 5-Guanidino-2-oxopentanoate + Ammonia + Hydrogen peroxide (R02923, EC 1.4.3.3). Catalysed by D-amino-acid oxidase: DAO.
  L-Citrulline <=> L-Arginine. 2 L-Arginine + 4 Oxygen + 3 NADPH + 3 H+ <=> 2 Nitric oxide + 2 L-Citrulline + 3 NADP+ + 4 H2O (R00557, EC 1.14.13.39). Catalysed by nitric-oxide synthase, brain: NOS1; nitric-oxide synthase, inducible: NOS2; nitric-oxide synthase, endothelial: NOS3.
  Pyridoxal phosphate <=> Pyridoxamine phosphate. Pyridoxamine phosphate + H2O + Oxygen <=> Pyridoxal phosphate + Ammonia + Hydrogen peroxide (R00277, EC 1.4.3.5). Catalysed by pyridoxamine 5'-phosphate oxidase: PNPO.
  Pyridoxamine phosphate <=> Pyridoxamine. ATP + Pyridoxamine <=> ADP + Pyridoxamine phosphate (R02493, EC 2.7.1.35). Catalysed by pyridoxine kinase: PDXK.
  Pyridoxamine phosphate <=> Pyridoxamine. Pyridoxamine + Orthophosphate <=> Pyridoxamine phosphate + H2O (R02494, EC 3.1.3.74). Catalysed by pyridoxal phosphatase: PDXP; pyridoxal phosphate phosphatase PHOSPHO2: PHOSPHO2.
  D-Gluconic acid <=> D-Glucono-1,5-lactone. D-Glucono-1,5-lactone + H2O <=> D-Gluconic acid (R01519, EC 3.1.1.17). Catalysed by gluconolactonase: RGN.
  D-Gluconic acid <=> 6-Phospho-D-gluconate. ATP + D-Gluconic acid <=> ADP + 6-Phospho-D-gluconate (R01737, EC 2.7.1.12). Catalysed by gluconokinase: IDNK (125935951).
  Tryptamine <=> Indole-3-acetaldehyde. Tryptamine + H2O + Oxygen <=> Indole-3-acetaldehyde + Ammonia + Hydrogen peroxide (R02173, EC 1.4.3.22, 1.4.3.4). Catalysed by monoamine oxidase: MAOA, MAOB; diamine oxidase: AOC1 (125931025).
  Pregnenolone <=> 3beta-Hydroxypregn-5-en-20-one sulfate. Pregnenolone + Sulfate <=> 3beta-Hydroxypregn-5-en-20-one sulfate + H2O (R08942, EC 3.1.6.2). Catalysed by steryl-sulfatase: STS.
  Pregnenolone <=> 3beta-Hydroxypregn-5-en-20-one sulfate. Pregnenolone + 3'-Phosphoadenylyl sulfate <=> 3beta-Hydroxypregn-5-en-20-one sulfate + Adenosine 3',5'-bisphosphate (R08978, EC 2.8.2.2). Catalysed by alcohol sulfotransferase: SULT2B1.
  17alpha-Hydroxyprogesterone <=> Androstenedione. 17alpha-Hydroxyprogesterone + [Reduced NADPH---hemoprotein reductase] + Oxygen <=> Androstenedione + Acetate + [Oxidized NADPH---hemoprotein reductase] + H2O (R08518, EC 1.14.14.32). Catalysed by steroid 17alpha-monooxygenase / 17alpha-hydroxyprogesterone deacetylase: 125932918.
  Androstenedione <=> 11beta-Hydroxyandrost-4-ene-3,17-dione. 2 Reduced adrenal ferredoxin + Androstenedione + Oxygen + 2 H+ <=> 11beta-Hydroxyandrost-4-ene-3,17-dione + 2 Oxidized adrenal ferredoxin + H2O (R02725, EC 1.14.15.4). Catalysed by steroid 11beta-monooxygenase: 125924912.
  11beta-Hydroxyandrost-4-ene-3,17-dione <=> Adrenosterone. 11beta-Hydroxyandrost-4-ene-3,17-dione + NADP+ <=> Adrenosterone + NADPH + H+ (R04758, EC 1.1.1.146). Catalysed by corticosteroid 11-beta-dehydrogenase isozyme 1: HSD11B1, HSD11B1L.
  Androstenedione <=> 5alpha-Androstane-3,17-dione. 5alpha-Androstane-3,17-dione + NADP+ <=> Androstenedione + NADPH + H+ (R10242, EC 1.3.1.22). Catalysed by 3-oxo-5-alpha-steroid 4-dehydrogenase 1: SRD5A1; 3-oxo-5-alpha-steroid 4-dehydrogenase 2: SRD5A2; 3-oxo-5-alpha-steroid 4-dehydrogenase 3 / polyprenol reductase: SRD5A3.
  5alpha-Androstane-3,17-dione <=> Dihydrotestosterone. 5alpha-Androstane-3,17-dione + NADPH + H+ <=> Dihydrotestosterone + NADP+ (R13220, EC 1.1.1.51, 1.1.1.64). Catalysed by aldo-keto reductase family 1 member C3: 125918575; testosterone 17beta-dehydrogenase (NADP+): HSD17B3.
  5alpha-Androstane-3,17-dione <=> Dihydrotestosterone. 5alpha-Androstane-3,17-dione + NADH + H+ <=> Dihydrotestosterone + NAD+ (R13221, EC 1.1.1.51). Catalysed by aldo-keto reductase family 1 member C3: 125918575.
  Androsterone <=> 5alpha-Androstane-3,17-dione. Androsterone + NAD+ <=> 5alpha-Androstane-3,17-dione + NADH + H+ (R02476, EC 1.1.1.239, 1.1.1.-). Catalysed by 17beta-estradiol 17-dehydrogenase / all-trans-retinol dehydrogenase (NAD+) / 3alpha(17beta)-hydroxysteroid dehydrogenase (NAD+): 125920256; 11-cis-retinol dehydrogenase / 3alpha-hydroxysteroid dehydrogenase: RDH5; retinol dehydrogenase / 3alpha-hydroxysteroid dehydrogenase: DHRS9.
  Androsterone <=> Androsterone glucuronide. Androsterone + UDP-glucuronate <=> Androsterone glucuronide + UDP (R02478, EC 2.4.1.17). Catalysed by glucuronosyltransferase: 125911043, 125911044, 125922780, 125922781.
  Progesterone <=> 5beta-Pregnane-3,20-dione. 5beta-Pregnane-3,20-dione + Acceptor <=> Progesterone + Reduced acceptor (R02215, EC 1.3.99.6). Catalysed by 3-oxo-5-beta-steroid 4-dehydrogenase: AKR1D1.
  Progesterone <=> 11beta-Hydroxyprogesterone. Progesterone + 2 Reduced ferredoxin + Oxygen + 2 H+ <=> 11beta-Hydroxyprogesterone + 2 Oxidized ferredoxin + H2O (R02218, EC 1.14.15.4). Catalysed by steroid 11beta-monooxygenase: 125924912.
  11beta-Hydroxyprogesterone <=> Corticosterone. 11beta-Hydroxyprogesterone + [Reduced NADPH---hemoprotein reductase] + Oxygen <=> Corticosterone + [Oxidized NADPH---hemoprotein reductase] + H2O (R03849, EC 1.14.14.16). Catalysed by steroid 21-monooxygenase: 125938415.
  Progesterone <=> 5beta-Pregnane-3,20-dione. Progesterone + NADPH + H+ <=> 5beta-Pregnane-3,20-dione + NADP+ (R02219, EC 1.3.1.3). Catalysed by 3-oxo-5-beta-steroid 4-dehydrogenase: AKR1D1.
  Dehydroepiandrosterone <=> Dehydroepiandrosterone sulfate. Dehydroepiandrosterone sulfate + H2O <=> Dehydroepiandrosterone + Sulfate (R03404, EC 3.1.6.2). Catalysed by steryl-sulfatase: STS.
  Dehydroepiandrosterone <=> Dehydroepiandrosterone sulfate. 3'-Phosphoadenylyl sulfate + Dehydroepiandrosterone <=> Adenosine 3',5'-bisphosphate + Dehydroepiandrosterone sulfate (R03405, EC 2.8.2.2). Catalysed by alcohol sulfotransferase: SULT2B1.
  Estrone <=> Estrone 3-sulfate. 3'-Phosphoadenylyl sulfate + Estrone <=> Adenosine 3',5'-bisphosphate + Estrone 3-sulfate (R02350, EC 2.8.2.4). Catalysed by estrone sulfotransferase: 125922783.
  Estrone <=> Estradiol-17beta. Estradiol-17beta + NAD+ <=> Estrone + NADH + H+ (R02352, EC 1.1.1.51, 1.1.1.62). Catalysed by 17beta-estradiol 17-dehydrogenase: HSD17B1 (125926574); aldo-keto reductase family 1 member C3: 125918575; 17beta-estradiol 17-dehydrogenase / very-long-chain 3-oxoacyl-CoA reductase: HSD17B12 (125912828); 17beta-estradiol 17-dehydrogenase / 3alpha(17beta)-hydroxysteroid dehydrogenase (NAD+): HSD17B2; 17beta-estradiol 17-dehydrogenase / all-trans-retinol dehydrogenase (NAD+) / 3alpha(17beta)-hydroxysteroid dehydrogenase (NAD+): 125920256; 17beta-estradiol 17-dehydrogenase / 3alpha(17beta)-hydroxysteroid dehydrogenase (NAD+) / 3-oxoacyl-[acyl-carrier protein] reductase alpha subunit: HSD17B8; 17beta-estradiol 17-dehydrogenase / 3beta-hydroxysteroid 3-dehydrogenase: HSD17B7.
  Estradiol-17beta <=> 19-Oxotestosterone. 19-Oxotestosterone + Oxygen + [Reduced NADPH---hemoprotein reductase] <=> Estradiol-17beta + Formate + [Oxidized NADPH---hemoprotein reductase] + H2O (R03087, EC 1.14.14.14). Catalysed by aromatase: 125909993.
  19-Oxotestosterone <=> 19-Hydroxytestosterone. 19-Hydroxytestosterone + [Reduced NADPH---hemoprotein reductase] + Oxygen <=> 19-Oxotestosterone + [Oxidized NADPH---hemoprotein reductase] + 2 H2O (R04761, EC 1.14.14.14). Catalysed by aromatase: 125909993.
  19-Hydroxytestosterone <=> Testosterone. Testosterone + [Reduced NADPH---hemoprotein reductase] + Oxygen <=> 19-Hydroxytestosterone + [Oxidized NADPH---hemoprotein reductase] + H2O (R02501, EC 1.14.14.14). Catalysed by aromatase: 125909993.
  Testosterone <=> Androstenediol. Testosterone + H+ + NADH <=> Androstenediol + NAD+ (R02499, EC 1.1.1.145, 5.3.3.1). Catalysed by 3beta-hydroxy-Delta5-steroid dehydrogenase / steroid Delta-isomerase: 125912196.
  Androstenediol <=> Dehydroepiandrosterone. Androstenediol + NAD+ <=> Dehydroepiandrosterone + NADH + H+ (R03406, EC 1.1.1.51). Catalysed by aldo-keto reductase family 1 member C3: 125918575.
  Androstenediol <=> Dehydroepiandrosterone. Androstenediol + NADP+ <=> Dehydroepiandrosterone + NADPH + H+ (R03407, EC 1.1.1.51). Catalysed by aldo-keto reductase family 1 member C3: 125918575.
  Estradiol-17beta <=> Estriol. Estradiol-17beta + H+ + Oxygen + NADPH <=> Estriol + NADP+ + H2O (R03089, EC 1.14.14.1). Catalysed by cytochrome P450 family 1 subfamily A1: 125910157.
  Estriol <=> 16alpha-Hydroxyestrone. Estriol + NAD+ <=> 16alpha-Hydroxyestrone + NADH + H+ (R04681, EC 1.1.1.62). Catalysed by 17beta-estradiol 17-dehydrogenase: HSD17B1; 17beta-estradiol 17-dehydrogenase / very-long-chain 3-oxoacyl-CoA reductase: HSD17B12; 17beta-estradiol 17-dehydrogenase / 3alpha(17beta)-hydroxysteroid dehydrogenase (NAD+): HSD17B2; 17beta-estradiol 17-dehydrogenase / all-trans-retinol dehydrogenase (NAD+) / 3alpha(17beta)-hydroxysteroid dehydrogenase (NAD+): 125920256; 17beta-estradiol 17-dehydrogenase / 3alpha(17beta)-hydroxysteroid dehydrogenase (NAD+) / 3-oxoacyl-[acyl-carrier protein] reductase alpha subunit: HSD17B8; 17beta-estradiol 17-dehydrogenase / 3beta-hydroxysteroid 3-dehydrogenase: HSD17B7.
  Estriol <=> 16alpha-Hydroxyestrone. Estriol + NADP+ <=> 16alpha-Hydroxyestrone + NADPH + H+ (R04682, EC 1.1.1.62). Catalysed by 17beta-estradiol 17-dehydrogenase: HSD17B1; 17beta-estradiol 17-dehydrogenase / very-long-chain 3-oxoacyl-CoA reductase: HSD17B12; 17beta-estradiol 17-dehydrogenase / 3alpha(17beta)-hydroxysteroid dehydrogenase (NAD+): HSD17B2; 17beta-estradiol 17-dehydrogenase / all-trans-retinol dehydrogenase (NAD+) / 3alpha(17beta)-hydroxysteroid dehydrogenase (NAD+): 125920256; 17beta-estradiol 17-dehydrogenase / 3alpha(17beta)-hydroxysteroid dehydrogenase (NAD+) / 3-oxoacyl-[acyl-carrier protein] reductase alpha subunit: HSD17B8; 17beta-estradiol 17-dehydrogenase / 3beta-hydroxysteroid 3-dehydrogenase: HSD17B7.
  Estrone <=> Estradiol-17beta. Estradiol-17beta + NADP+ <=> Estrone + NADPH + H+ (R02353, EC 1.1.1.51, 1.1.1.62). Catalysed by 17beta-estradiol 17-dehydrogenase: HSD17B1; aldo-keto reductase family 1 member C3: 125918575; 17beta-estradiol 17-dehydrogenase / very-long-chain 3-oxoacyl-CoA reductase: HSD17B12; 17beta-estradiol 17-dehydrogenase / 3alpha(17beta)-hydroxysteroid dehydrogenase (NAD+): HSD17B2; 17beta-estradiol 17-dehydrogenase / all-trans-retinol dehydrogenase (NAD+) / 3alpha(17beta)-hydroxysteroid dehydrogenase (NAD+): 125920256; 17beta-estradiol 17-dehydrogenase / 3alpha(17beta)-hydroxysteroid dehydrogenase (NAD+) / 3-oxoacyl-[acyl-carrier protein] reductase alpha subunit: HSD17B8; 17beta-estradiol 17-dehydrogenase / 3beta-hydroxysteroid 3-dehydrogenase: HSD17B7.
  Estrone <=> 16alpha-Hydroxyestrone. Estrone + H+ + Oxygen + NADPH <=> 16alpha-Hydroxyestrone + NADP+ + H2O (R02356, EC 1.14.14.1). Catalysed by cytochrome P450 family 3 subfamily A: 125928549.
  Thymidine <=> dTMP. ATP + Thymidine <=> ADP + dTMP (R01567, EC 2.7.1.21). Catalysed by thymidine kinase: TK2 (125916392), TK1 (125926306).
  dTMP <=> dTDP. dTDP + H2O <=> dTMP + Orthophosphate (R02092, EC 3.6.1.5). Catalysed by apyrase: ENTPD3, ENTPD8, ENTPD1.
  dTDP <=> dTTP. dTTP + H2O <=> dTDP + Orthophosphate (R02095, EC 3.6.1.5). Catalysed by apyrase: ENTPD3, ENTPD8, ENTPD1.
  dTTP <=> dTMP. dTTP + H2O <=> dTMP + Diphosphate (R11323, EC 3.6.1.9, 3.6.1.-). Catalysed by ectonucleotide pyrophosphatase/phosphodiesterase family member 1/3: ENPP3, ENPP1; putative bifunctional nucleoside triphosphate pyrophosphatase / methyltransferase: ASMTL.
  Thymidine <=> dTMP. dTMP + H2O <=> Thymidine + Orthophosphate (R01569, EC 3.1.3.5, 3.1.3.89). Catalysed by 5'-nucleotidase: NT5C1A, NT5C, NT5M, NT5C2, NT5DC4, NT5C1B; 5'-deoxynucleotidase: HDDC2; 5'-nucleotidase: NT5E.
  iGb3-Cer + UDP-N-acetyl-D-galactosamine <=> iGb4-Cer. UDP-N-acetyl-D-galactosamine + iGb3-Cer <=> UDP + iGb4-Cer (R11321, EC 2.4.1.79). Catalysed by galactosylgalactosylglucosylceramide beta-D-acetylgalactosaminyltransferase: B3GALNT1.
  iGb4-Cer + UDP-N-acetyl-D-galactosamine <=> (Gal)2 (GalNAc)2 (Glc)1 (Cer)1. UDP-N-acetyl-D-galactosamine + iGb4-Cer <=> UDP + G02977 (R11322, EC 2.4.1.88). Catalysed by globoside alpha-N-acetylgalactosaminyltransferase: GBGT1 (125922866).
  Thomsen-Friedenreich antigen <=> Sialyl T antigen. CMP-N-acetylneuraminate + Thomsen-Friedenreich antigen <=> CMP + Sialyl T antigen (R05913, EC 2.4.3.4). Catalysed by beta-galactoside alpha-2,3-sialyltransferase (sialyltransferase 4A): ST3GAL1 (125924719); beta-galactoside alpha-2,3-sialyltransferase (sialyltransferase 4B): ST3GAL2 (125916346).
  Sialyl T antigen <=> (Gal)1 (GalNAc)1 (Neu5Ac)2 (Ser/Thr)1. CMP-N-acetylneuraminate + Sialyl T antigen <=> CMP + G00027 (R05914, EC 2.4.3.3, 2.4.3.7). Catalysed by N-acetylgalactosaminide alpha-2,6-sialyltransferase (sialyltransferase 7C): ST6GALNAC3 (125912497); N-acetylgalactosaminide alpha-2,6-sialyltransferase (sialyltransferase 7D): ST6GALNAC4 (125921601); alpha-N-acetylgalactosaminide alpha-2,6-sialyltransferase (sialyltransferase 7A): ST6GALNAC1 (125926321); alpha-N-acetylgalactosaminide alpha-2,6-sialyltransferase (sialyltransferase 7B): ST6GALNAC2 (125926323).
  (GalNAc)1 (GlcNAc)1 (Ser/Thr)1 <=> (Gal)1 (GalNAc)1 (GlcNAc)1 (Ser/Thr)1. UDP-D-galactose + G00031 <=> UDP + G00032 (R07628, EC 2.4.1.-). Catalysed by beta-1,4-galactosyltransferase 5: B4GALT5.
  Biotin <=> Biotinyl-5'-AMP. ATP + Biotin <=> Diphosphate + Biotinyl-5'-AMP (R01074, EC 6.3.4.10, 6.3.4.11, 6.3.4.15, 6.3.4.9). Catalysed by biotin---protein ligase: HLCS (125920748).
  Biotinyl-5'-AMP <=> Holo-[carboxylase]. Biotinyl-5'-AMP + Apo-[carboxylase] <=> AMP + Holo-[carboxylase] (R05145, EC 6.3.4.10, 6.3.4.11, 6.3.4.15, 6.3.4.9). Catalysed by biotin---protein ligase: HLCS.
  HCO3- <=> CO2. HCO3- + H+ <=> CO2 + H2O (R10092, EC 4.2.1.1). Catalysed by carbonic anhydrase: CA12 (125908876), CA14 (125912138), CA6 (125913614), 125914473, CA5A (125916260), CA7 (125916415), CA9 (125919387), CA3 (125924579), CA1 (125924580), CA13 (125924581), CA8 (125924668), CA5B (125931502); carbonic anhydrase 2: CA2 (125924578); carbonic anhydrase 4: CA4 (125927457).
  Starch <=> alpha-D-Glucose. Starch + H2O <=> D-Glucose + Starch (R01790, EC 3.2.1.3). Catalysed by maltase-glucoamylase: MGAM, MGAM2.
  Starch <=> Dextrin. Starch <=> Dextrin + Maltose (R02112, EC 3.2.1.1). Catalysed by alpha-amylase: 125912332.
  Maltodextrin <=> Maltose. Maltodextrin + H2O <=> Maltose (R11262, EC 3.2.1.1). Catalysed by alpha-amylase: 125912332.
  Maltose <=> D-Glucose. Maltose + H2O <=> 2 D-Glucose (R00028, EC 3.2.1.20). Catalysed by maltase-glucoamylase: MGAM, MGAM2; lysosomal alpha-glucosidase: GAA; neutral alpha-glucosidase C: GANC.
  S-Adenosyl-L-homocysteine <=> S-Adenosyl-L-methionine. S-Adenosyl-L-methionine + Glycine <=> S-Adenosyl-L-homocysteine + Sarcosine (R00367, EC 2.1.1.20). Catalysed by glycine N-methyltransferase: GNMT (125938222).
  6-Pyruvoyltetrahydropterin <=> 6-Lactoyl-5,6,7,8-tetrahydropterin. 6-Lactoyl-5,6,7,8-tetrahydropterin + NADP+ <=> 6-Pyruvoyltetrahydropterin + NADPH + H+ (R04285, EC 1.1.1.184, 1.1.1.21). Catalysed by aldehyde reductase: AKR1B1; carbonyl reductase 1: 125920757, 125920758, 125920759.
  6-Lactoyl-5,6,7,8-tetrahydropterin <=> Tetrahydrobiopterin. Tetrahydrobiopterin + NADP+ <=> 6-Lactoyl-5,6,7,8-tetrahydropterin + NADPH + H+ (R01813, EC 1.1.1.153). Catalysed by sepiapterin reductase: SPR.
  Tetrahydrobiopterin <=> Dihydrobiopterin. Dihydrobiopterin + NADH + H+ <=> Tetrahydrobiopterin + NAD+ (R01793, EC 1.5.1.34). Catalysed by dihydropteridine reductase: QDPR (125922664).
  7,8-Dihydrobiopterin <=> Sepiapterin. 7,8-Dihydrobiopterin + NADP+ <=> Sepiapterin + NADPH + H+ (R02975, EC 1.1.1.153, 1.1.1.184). Catalysed by sepiapterin reductase: SPR; carbonyl reductase 1: 125920757, 125920758, 125920759.
  Tetrahydrobiopterin <=> Dihydrobiopterin. Dihydrobiopterin + NADPH + H+ <=> Tetrahydrobiopterin + NADP+ (R01794, EC 1.5.1.34). Catalysed by dihydropteridine reductase: QDPR.
  Tetrahydrobiopterin <=> 4a-Hydroxytetrahydrobiopterin. L-Phenylalanine + Tetrahydrobiopterin + Oxygen <=> L-Tyrosine + 4a-Hydroxytetrahydrobiopterin (R07211, EC 1.14.16.1). Catalysed by phenylalanine-4-hydroxylase: 125917322, 125918207.
  4a-Hydroxytetrahydrobiopterin <=> Dihydrobiopterin. 4a-Hydroxytetrahydrobiopterin <=> Dihydrobiopterin + H2O (R04734, EC 4.2.1.96). Catalysed by 4a-hydroxytetrahydrobiopterin dehydratase: PCBD1 (125933278), 125933303, PCBD2 (125935510).
  Tetrahydrobiopterin <=> 4a-Hydroxytetrahydrobiopterin. L-Tyrosine + Tetrahydrobiopterin + Oxygen <=> 3,4-Dihydroxy-L-phenylalanine + 4a-Hydroxytetrahydrobiopterin (R07212, EC 1.14.16.2). Catalysed by tyrosine 3-monooxygenase: TH.
  Tetrahydrobiopterin <=> 4a-Hydroxytetrahydrobiopterin. L-Tryptophan + Tetrahydrobiopterin + Oxygen <=> 5-Hydroxy-L-tryptophan + 4a-Hydroxytetrahydrobiopterin (R07213, EC 1.14.16.4). Catalysed by tryptophan 5-monooxygenase: TPH1, TPH2.
  Tetrahydrobiopterin <=> 6-(1'-Hydroxy-2'-oxopropyl)-tetrahydropterin. Tetrahydrobiopterin + NADP+ <=> 6-(1'-Hydroxy-2'-oxopropyl)-tetrahydropterin + NADPH + H+ (R11764, EC 1.1.1.21). Catalysed by aldehyde reductase: AKR1B1.
  6-(1'-Hydroxy-2'-oxopropyl)-tetrahydropterin <=> 6-Pyruvoyltetrahydropterin. 6-(1'-Hydroxy-2'-oxopropyl)-tetrahydropterin + NADP+ <=> 6-Pyruvoyltetrahydropterin + NADPH + H+ (R11763, EC 1.1.1.153, 1.1.1.213). Catalysed by sepiapterin reductase: SPR; aldo-keto reductase family 1 member C3: 125918575.
  Tetrahydrobiopterin <=> 7,8-Dihydrobiopterin. Tetrahydrobiopterin + NADP+ <=> 7,8-Dihydrobiopterin + NADPH + H+ (R11765, EC 1.5.1.3). Catalysed by dihydrofolate reductase: DHFR, 125938585.
  Naringenin <=> Naringenin 7-O-beta-D-glucoside. Naringenin 7-O-beta-D-glucoside + H2O <=> Naringenin + beta-D-Glucose (R13081, EC 3.2.1.21). Catalysed by beta-glucosidase: 125922675.
  N-Acetylneuraminate <=> N-Acetyl-D-mannosamine. N-Acetylneuraminate <=> N-Acetyl-D-mannosamine + Pyruvate (R01811, EC 4.1.3.3). Catalysed by N-acetylneuraminate lyase: 125916958, 125918228.
  Tyramine <=> 4-Hydroxyphenylacetaldehyde. Tyramine + H2O + Oxygen <=> 4-Hydroxyphenylacetaldehyde + Ammonia + Hydrogen peroxide (R02382, EC 1.4.3.4). Catalysed by monoamine oxidase: MAOA, MAOB.
  Very-long-chain acyl-CoA <=> Very-long-chain trans-2,3-dehydroacyl-CoA. Very-long-chain acyl-CoA + NADP+ <=> Very-long-chain trans-2,3-dehydroacyl-CoA + NADPH + H+ (R10828, EC 1.3.1.93). Catalysed by very-long-chain enoyl-CoA reductase: 125922997, TECR (125929101).
  (S)-4-Hydroxymandelonitrile <=> Dhurrin. Dhurrin + H2O <=> (S)-4-Hydroxymandelonitrile + beta-D-Glucose (R10035, EC 3.2.1.21). Catalysed by beta-glucosidase: 125922675.
  Sphinganine <=> Sphinganine 1-phosphate. ATP + Sphinganine <=> ADP + Sphinganine 1-phosphate (R02976, EC 2.7.1.91). Catalysed by sphingosine kinase: SPHK2, 125917403, 125917407.
  Sphinganine 1-phosphate <=> Ethanolamine phosphate. Sphinganine 1-phosphate <=> Ethanolamine phosphate + Hexadecanal (R02464, EC 4.1.2.27). Catalysed by sphinganine-1-phosphate aldolase: SGPL1.
  Ethanolamine phosphate <=> Acetaldehyde. Ethanolamine phosphate + H2O <=> Acetaldehyde + Ammonia + Orthophosphate (R00748, EC 4.2.3.2). Catalysed by ethanolamine-phosphate phospho-lyase: ETNPPL (125923011).
  Sphinganine <=> Dihydroceramide. Dihydroceramide + H2O <=> Fatty acid + Sphinganine (R06518, EC 3.5.1.23). Catalysed by dihydroceramidase: ACER3 (125937714); acid ceramidase: ASAH1; neutral ceramidase: ASAH2.
  Sphinganine <=> Sphinganine 1-phosphate. Sphinganine 1-phosphate + H2O <=> Sphinganine + Orthophosphate (R06520, EC 3.1.3.4). Catalysed by phospholipid phosphatase: PLPP3, 125918374, 125918376, PLPP1; sphingosine-1-phosphate phosphatase 1: SGPP1 (125909442); sphingosine-1-phosphate phosphotase 2: SGPP2 (125911741).
  Phytosphingosine <=> Phytoceramide. Phytoceramide + H2O <=> Fatty acid + Phytosphingosine (R06528, EC 3.5.1.23). Catalysed by acid ceramidase: ASAH1; neutral ceramidase: ASAH2.
  N-Acylsphingosine <=> Ceramide 1-phosphate. ATP + N-Acylsphingosine <=> ADP + Ceramide 1-phosphate (R01495, EC 2.7.1.138). Catalysed by ceramide kinase: CERK (125919719).
  N-Acylsphingosine <=> Sphingosine. Acyl-CoA + Sphingosine <=> CoA + N-Acylsphingosine (R01496, EC 2.3.1.291, 2.3.1.297, 2.3.1.298, 2.3.1.299). Catalysed by sphingoid base N-stearoyltransferase: CERS1; sphingoid base N-palmitoyltransferase: CERS6, CERS5; very-long-chain ceramide synthase: CERS2, CERS4; very-long-chain ceramide synthase / ultra-long-chain ceramide synthase: CERS3.
  Sphingosine <=> Psychosine. UDP-alpha-D-galactose + Sphingosine <=> UDP + Psychosine (R01928, EC 2.4.1.47). Catalysed by ceramide galactosyltransferase: UGT8.
  Sphingosine <=> Sphingosine 1-phosphate. Sphingosine 1-phosphate + H2O <=> Sphingosine + Orthophosphate (R06521, EC 3.1.3.4). Catalysed by phospholipid phosphatase: PLPP3, 125918374, 125918376, PLPP1; sphingosine-1-phosphate phosphatase 1: SGPP1; sphingosine-1-phosphate phosphotase 2: SGPP2.
  Sphingosine <=> Psychosine. Psychosine + H2O <=> D-Galactose + Sphingosine (R13179, EC 3.2.1.46). Catalysed by galactosylceramidase: GALC (125909279).
  N-Acylsphingosine <=> Glucosylceramide. Glucosylceramide + H2O <=> D-Glucose + N-Acylsphingosine (R01498, EC 3.2.1.45). Catalysed by glucosylceramidase: GBA1 (125925702); non-lysosomal glucosylceramidase: GBA2 (125919409).
  N-Acylsphingosine <=> Sphingomyelin. Sphingomyelin + H2O <=> N-Acylsphingosine + Choline phosphate (R02541, EC 3.1.4.12). Catalysed by sphingomyelin phosphodiesterase: SMPD1 (125936827); sphingomyelin phosphodiesterase 2: SMPD2 (125938785); sphingomyelin phosphodiesterase 3: SMPD3 (125916608); sphingomyelin phosphodiesterase 4: 125917742, 125917743; ectonucleotide pyrophosphatase/phosphodiesterase family member 7: 125926199, ENPP7 (125927629).
  N-Acylsphingosine <=> Galactosylceramide. Galactosylceramide + H2O <=> D-Galactose + N-Acylsphingosine (R03617, EC 3.2.1.46). Catalysed by galactosylceramidase: GALC.
  Galactosylceramide <=> GM4. Galactosylceramide + N-Acetylneuraminate <=> GM4 + H2O (R04018, EC 3.2.1.18). Catalysed by sialidase-1: NEU1 (125938428); sialidase-2/3/4: NEU2 (125910932), NEU4 (125910970), NEU3 (125937551).
  Galactosylceramide <=> Sulfatide. Sulfatide + H2O <=> Galactosylceramide + Sulfate (R04856, EC 3.1.6.8). Catalysed by arylsulfatase A: ARSA (125919755).
  N-Acylsphingosine <=> Ceramide 1-phosphate. Ceramide 1-phosphate + H2O <=> N-Acylsphingosine + Orthophosphate (R06522, EC 3.1.3.4). Catalysed by phospholipid phosphatase: PLPP3, 125918374, 125918376, PLPP1; sphingosine-1-phosphate phosphatase 1: SGPP1; sphingosine-1-phosphate phosphotase 2: SGPP2.
  N-Acylsphingosine <=> Sphingomyelin. N-Acylsphingosine + Phosphatidylcholine <=> Sphingomyelin + 1,2-Diacyl-sn-glycerol (R08969, EC 2.7.8.27). Catalysed by sphingomyelin synthase / ceramide phosphoethanolamine synthase / phosphatidylethanolamine phospholipase C: SGMS2 (125923002), SGMS1 (125933184).
  S-(Hydroxymethyl)glutathione <=> S-Formylglutathione. S-(Hydroxymethyl)glutathione + NAD+ <=> S-Formylglutathione + NADH + H+ (R06983, EC 1.1.1.284). Catalysed by S-(hydroxymethyl)glutathione dehydrogenase / alcohol dehydrogenase: 125922958.
  S-Formylglutathione <=> Formate. S-Formylglutathione + H2O <=> Formate + Glutathione (R00527, EC 3.1.2.12). Catalysed by S-formylglutathione hydrolase: ESD (125933787).
  (GlcNAc)2 (Man)5 (Asn)1 <=> (GlcNAc)3 (Man)5 (Asn)1. UDP-N-acetyl-D-glucosamine + G00012 <=> UDP + G00013 (R05983, EC 2.4.1.101). Catalysed by alpha-1,3-mannosyl-glycoprotein beta-1,2-N-acetylglucosaminyltransferase: MGAT1 (125934772).
  (GalNAc)2 (GlcA)1 (S)2 <=> DWA-2. G12336 + H2O <=> DWA-2 + N-Acetylgalactosamine 4-sulfate (R07825, EC 3.2.1.35). Catalysed by hyaluronoglucosaminidase: HYAL2, HYAL1, HYAL3, 125930110, SPAM1, 125931013.
  Molybdoenzyme molybdenum cofactor <=> Thio-molybdenum cofactor. Molybdoenzyme molybdenum cofactor + L-Cysteine + Reduced acceptor + H+ <=> Thio-molybdenum cofactor + L-Alanine + H2O + Acceptor (R11583, EC 2.8.1.9). Catalysed by molybdenum cofactor sulfurtransferase: MOCOS (125914265).
  Dopamine <=> 3,4-Dihydroxyphenylacetaldehyde. Dopamine + H2O + Oxygen <=> 3,4-Dihydroxyphenylacetaldehyde + Ammonia + Hydrogen peroxide (R04300, EC 1.4.3.4). Catalysed by monoamine oxidase: MAOA, MAOB.
  Dopamine <=> 3-Methoxytyramine. S-Adenosyl-L-methionine + Dopamine <=> S-Adenosyl-L-homocysteine + 3-Methoxytyramine (R04301, EC 2.1.1.6). Catalysed by catechol O-methyltransferase: COMT (125914912), TOMT (125937267).
  3-Methoxytyramine <=> 3-Methoxy-4-hydroxyphenylacetaldehyde. 3-Methoxytyramine + H2O + Oxygen <=> 3-Methoxy-4-hydroxyphenylacetaldehyde + Hydrogen peroxide + Ammonia (R04890, EC 1.4.3.4). Catalysed by monoamine oxidase: MAOA, MAOB.
  3-Methoxy-4-hydroxyphenylacetaldehyde <=> Homovanillate. 3-Methoxy-4-hydroxyphenylacetaldehyde + NAD+ + H2O <=> Homovanillate + NADH + H+ (R04888, EC 1.2.1.5). Catalysed by aldehyde dehydrogenase (NAD(P)+): ALDH3A1, ALDH3B1, ALDH3B2.
